Naphthalene degradation in Lactiplantibacillus plantarum AY01
Subsystem of Lactobacillus plantarum AY01 (Tjmoutinho/Lactobacillus), a genome-scale metabolic model of Lactiplantibacillus plantarum AY01. It holds 7 reactions and 6 genes.
The model file names no subsystems; reactions are grouped by the subsystem or pathway that their identifiers have in BiGG, VMH, KEGG or MetaCyc, so a group may be only a fragment of its pathway.

- H2O + NAD + 3-Methylsalicylaldehyde <=> NADH + 2 H+ + 3-Methylsalicylate in the cytosol. rxn04723 (EC 1.2.1.-), encoded by 1358413_._3_._peg_._3113.
- NAD + (2-Naphthyl)methanol <=> NADH + H+ + 2-Naphthaldehyde in the cytosol. (2-naphthyl)methanol:NAD+ oxidoreductase (EC 1.1.1.1), encoded by 1358413_._3_._peg_._1677 or 1358413_._3_._peg_._180 or 1358413_._3_._peg_._2286 or 1358413_._3_._peg_._912 or 1358413_._3_._peg_._977.
- H2O + NAD + 2-Naphthaldehyde <=> NADH + 2 H+ + 2-Naphthoic acid in the cytosol. rxn04737 (EC 1.2.1.-), encoded by 1358413_._3_._peg_._3113.
- H2O + NAD + Salicylaldehyde <=> NADH + 2 H+ + SALC in the cytosol. salicylaldehyde:NAD+ oxidoreductase (EC 1.2.1.-, 1.2.1.65), encoded by 1358413_._3_._peg_._3113.
- NAD + 1-Naphthalenemethanol <=> NADH + H+ + 1-Naphthaldehyde in the cytosol. 1-hydroxymethylnaphthalene:NAD+ oxidoreductase (EC 1.1.1.1), encoded by 1358413_._3_._peg_._1677 or 1358413_._3_._peg_._180 or 1358413_._3_._peg_._2286 or 1358413_._3_._peg_._912 or 1358413_._3_._peg_._977.
- H2O + NAD + 1-Naphthaldehyde <=> NADH + 2 H+ + 1-Naphthoic acid in the cytosol. rxn04727 (EC 1.2.1.-), encoded by 1358413_._3_._peg_._3113.
- H2O + NAD + 4-Hydroxymethylsalicylaldehyde <=> NADH + 2 H+ + 4-Hydroxymethylsalicylate in the cytosol. rxn04744 (EC 1.2.1.-), encoded by 1358413_._3_._peg_._3113.